Pentose phosphate pathway - Cronobacter sakazakii Sp291
KEGG pathway csz00030
Organism: Cronobacter sakazakii Sp291 (Prokaryotes > Bacteria > Enterobacteria > Cronobacter)
Projected from a reference pathway through KEGG orthologs, so not all of it need apply to this organism.
Class: Metabolism > Carbohydrate metabolism

The pentose phosphate pathway is a process of glucose turnover that produces NADPH as reducing equivalents and pentoses as essential parts of nucleotides. There are two different phases in the pathway. One is irreversible oxidative phase in which glucose-6P is converted to ribulose-5P by oxidative decarboxylation, and NADPH is generated. The other is reversible non-oxidative phase in which phosphorylated sugars are interconverted to generate xylulose-5P, ribulose-5P, and ribose-5P. Phosphoribosyl pyrophosphate (PRPP) formed from ribose-5P is an activated compound used in the biosynthesis of histidine and purine/pyrimidine nucleotides. This pathway map also shows the Entner-Doudoroff pathway where 6-P-gluconate is dehydrated and then cleaved into pyruvate and glyceraldehyde-3P.

## Pentose phosphate pathway (Pentose phosphate cycle) (module M00004, complete in this genome)
1) beta-D-Glucose 6-phosphate => D-Glucono-1,5-lactone 6-phosphate. beta-D-Glucose 6-phosphate + NADP+ <=> D-Glucono-1,5-lactone 6-phosphate + NADPH + H+ (R02736, EC 1.1.1.363, 1.1.1.49). Catalysed by glucose-6-phosphate 1-dehydrogenase: CSSP291_06805. Alternatively: beta-D-Glucose 6-phosphate + NAD+ <=> D-Glucono-1,5-lactone 6-phosphate + NADH + H+ (R10907, EC 1.1.1.363). Catalysed by glucose-6-phosphate 1-dehydrogenase: CSSP291_06805.
2) D-Glucono-1,5-lactone 6-phosphate => 6-Phospho-D-gluconate. D-Glucono-1,5-lactone 6-phosphate + H2O <=> 6-Phospho-D-gluconate (R02035, EC 3.1.1.31). Catalysed by 6-phosphogluconolactonase: CSSP291_12215.
3) 6-Phospho-D-gluconate => D-Ribulose 5-phosphate. 6-Phospho-D-gluconate + NADP+ <=> D-Ribulose 5-phosphate + CO2 + NADPH + H+ (R01528, EC 1.1.1.44). Catalysed by 6-phosphogluconate dehydrogenase: CSSP291_05660. Alternatively: 6-Phospho-D-gluconate + NAD+ <=> D-Ribulose 5-phosphate + CO2 + NADH + H+ (R10221, EC 1.1.1.343). Catalysed by 6-phosphogluconate dehydrogenase: CSSP291_05660.
4) D-Ribulose 5-phosphate <=> D-Xylulose 5-phosphate (R01529, EC 5.1.3.1). Catalysed by ribulose-phosphate 3-epimerase: CSSP291_20065.
5) From the product of step 3: D-Ribulose 5-phosphate <=> D-Ribose 5-phosphate. D-Ribose 5-phosphate <=> D-Ribulose 5-phosphate (R01056, EC 5.3.1.6). Catalysed by ribose 5-phosphate isomerase A: CSSP291_02130.
6) D-Ribose 5-phosphate + D-Xylulose 5-phosphate <=> Sedoheptulose 7-phosphate + D-Glyceraldehyde 3-phosphate. Sedoheptulose 7-phosphate + D-Glyceraldehyde 3-phosphate <=> D-Ribose 5-phosphate + D-Xylulose 5-phosphate (R01641, EC 2.2.1.1). Catalysed by transketolase: CSSP291_03865, CSSP291_02085, CSSP291_06365, CSSP291_06370.
7) Sedoheptulose 7-phosphate + D-Glyceraldehyde 3-phosphate <=> D-Erythrose 4-phosphate + D-Fructose 6-phosphate (R08575, EC 2.2.1.2). Catalysed by transaldolase: CSSP291_03870, CSSP291_15410.
8) D-Erythrose 4-phosphate + D-Xylulose 5-phosphate <=> D-Fructose 6-phosphate + D-Glyceraldehyde 3-phosphate. D-Fructose 6-phosphate + D-Glyceraldehyde 3-phosphate <=> D-Erythrose 4-phosphate + D-Xylulose 5-phosphate (R01067, EC 2.2.1.1). Catalysed by transketolase: CSSP291_03865, CSSP291_02085, CSSP291_06365, CSSP291_06370.
9) D-Fructose 6-phosphate <=> alpha-D-Glucose 6-phosphate. alpha-D-Glucose 6-phosphate <=> D-Fructose 6-phosphate (R13199, EC 5.3.1.9). Catalysed by glucose-6-phosphate isomerase: pgi (CSSP291_00310).
10) alpha-D-Glucose 6-phosphate <=> beta-D-Glucose 6-phosphate (R02739, EC 5.3.1.9). Catalysed by glucose-6-phosphate isomerase: pgi.

## Entner-Doudoroff pathway, glucose-6P => glyceraldehyde-3P + pyruvate (module M00008, complete in this genome)
1) beta-D-Glucose 6-phosphate => D-Glucono-1,5-lactone 6-phosphate. Reaction R02736 (CSSP291_06805), as in step 1 of module M00004.
2) D-Glucono-1,5-lactone 6-phosphate => 6-Phospho-D-gluconate. Reaction R02035 (CSSP291_12215), as in step 2 of module M00004.
3) 6-Phospho-D-gluconate => 2-Dehydro-3-deoxy-6-phospho-D-gluconate. 6-Phospho-D-gluconate <=> 2-Dehydro-3-deoxy-6-phospho-D-gluconate + H2O (R02036, EC 4.2.1.12). Catalysed by phosphogluconate dehydratase: CSSP291_06810.
4) 2-Dehydro-3-deoxy-6-phospho-D-gluconate <=> D-Glyceraldehyde 3-phosphate + Pyruvate (R05605, EC 4.1.2.14). Catalysed by 2-dehydro-3-deoxyphosphogluconate aldolase / (4S)-4-hydroxy-2-oxoglutarate aldolase: CSSP291_06815.

## Formaldehyde assimilation, ribulose monophosphate pathway (module M00345, partly present)
1) D-Ribulose 5-phosphate + Formaldehyde <=> D-arabino-Hex-3-ulose 6-phosphate. Reaction R05338. No gene is listed for this step.
2) D-arabino-Hex-3-ulose 6-phosphate <=> D-Fructose 6-phosphate. Reaction R05339. No gene is listed for this step.
3) D-Fructose 6-phosphate => D-Fructose 1,6-bisphosphate. ATP + D-Fructose 6-phosphate <=> ADP + D-Fructose 1,6-bisphosphate (R00756, EC 2.7.1.11). Catalysed by 6-phosphofructokinase 1: CSSP291_19120; 6-phosphofructokinase 2: CSSP291_10135.
4) D-Fructose 1,6-bisphosphate <=> D-Glyceraldehyde 3-phosphate. D-Fructose 1,6-bisphosphate <=> Glycerone phosphate + D-Glyceraldehyde 3-phosphate (R01068, EC 4.1.2.13). Catalysed by fructose-bisphosphate aldolase, class II: CSSP291_02105; fructose-bisphosphate aldolase, class I: CSSP291_05410.

## Further reactions
  D-Ribose 5-phosphate <=> 5-Phospho-alpha-D-ribose 1-diphosphate. ATP + D-Ribose 5-phosphate <=> AMP + 5-Phospho-alpha-D-ribose 1-diphosphate (R01049, EC 2.7.6.1). Catalysed by ribose-phosphate pyrophosphokinase: CSSP291_07280, CSSP291_20190.
  2-Dehydro-3-deoxy-D-gluconate => 2-Dehydro-3-deoxy-6-phospho-D-gluconate. ATP + 2-Dehydro-3-deoxy-D-gluconate <=> ADP + 2-Dehydro-3-deoxy-6-phospho-D-gluconate (R01541, EC 2.7.1.45). Catalysed by 2-dehydro-3-deoxygluconokinase: CSSP291_19355, CSSP291_19515.
  D-Fructose 1,6-bisphosphate => D-Fructose 6-phosphate. D-Fructose 1,6-bisphosphate + H2O <=> D-Fructose 6-phosphate + Orthophosphate (R00762, EC 3.1.3.11). Catalysed by fructose-1,6-bisphosphatase II: glpX (CSSP291_17935); fructose-1,6-bisphosphatase I: CSSP291_01110.
  alpha-D-Glucose 6-phosphate <=> beta-D-Fructose 6-phosphate (R02740, EC 5.3.1.9). Catalysed by glucose-6-phosphate isomerase: pgi.
  D-Gluconic acid => 6-Phospho-D-gluconate. ATP + D-Gluconic acid <=> ADP + 6-Phospho-D-gluconate (R01737, EC 2.7.1.12). Catalysed by gluconokinase: gntK (CSSP291_19815).
  D-Gluconic acid <=> 2-Keto-D-gluconic acid. D-Gluconic acid + NADP+ <=> 2-Keto-D-gluconic acid + NADPH + H+ (R01739, EC 1.1.1.215). Catalysed by glyoxylate/hydroxypyruvate/2-ketogluconate reductase: CSSP291_19345.
  D-Ribose <=> D-Ribose 5-phosphate. ATP + D-Ribose <=> ADP + D-Ribose 5-phosphate (R01051, EC 2.7.1.15). Catalysed by ribokinase: CSSP291_18665.
  alpha-D-Ribose 1-phosphate <=> D-Ribose 5-phosphate (R01057, EC 5.4.2.2, 5.4.2.7). Catalysed by phosphoglucomutase: CSSP291_12525; phosphopentomutase: CSSP291_15590.
  2-Deoxy-D-ribose 1-phosphate <=> 2-Deoxy-D-ribose 5-phosphate (R02749, EC 5.4.2.7). Catalysed by phosphopentomutase: CSSP291_15590.
  2-Deoxy-D-ribose 5-phosphate <=> D-Glyceraldehyde 3-phosphate. 2-Deoxy-D-ribose 5-phosphate <=> D-Glyceraldehyde 3-phosphate + Acetaldehyde (R01066, EC 4.1.2.4). Catalysed by deoxyribose-phosphate aldolase: CSSP291_15600.
  Deoxyribose <=> 2-Deoxy-D-ribose 5-phosphate. 2-Deoxy-D-ribose 5-phosphate + ADP <=> Deoxyribose + ATP (R02750, EC 2.7.1.15). Catalysed by ribokinase: CSSP291_18665.
  D-Glucose => D-Glucono-1,5-lactone. D-Glucose + Ubiquinone <=> D-Glucono-1,5-lactone + Ubiquinol (R06620, EC 1.1.5.2). Catalysed by quinoprotein glucose dehydrogenase: CSSP291_14845.

## Modules complete in this genome
  Glucuronate degradation, glucuronate => pyruvate + glyceraldehyde-3P (M00061)
  Pentose phosphate pathway (Pentose phosphate cycle) (M00004)
  PRPP biosynthesis, ribose-5P => PRPP (M00005)
  Pentose phosphate pathway, oxidative phase, glucose-6P => ribulose-5P (M00006)
  Pentose phosphate pathway, non-oxidative phase, fructose-6P => ribose-5P (M00007)
  Entner-Doudoroff pathway, glucose-6P => glyceraldehyde-3P + pyruvate (M00008)
  Galacturonate degradation, bacteria, galacturonate => pyruvate + glyceraldehyde-3P (M00631)
